A KEGG organism pathway
Organism: Desulfovibrio fairfieldensis (Prokaryotes > Bacteria > Thermodesulfobacteriota > Desulfovibrio)
Projected from a reference pathway through KEGG orthologs, so not all of it need apply to this organism.

Reaction sequence 1:
1) Acetyl-[acyl-carrier protein] + Malonyl-[acyl-carrier protein] => Acetoacetyl-[acp]. Acetyl-[acyl-carrier protein] + Malonyl-[acyl-carrier protein] <=> Acetoacetyl-[acp] + CO2 + Acyl-carrier protein (R04355, EC 2.3.1.179). Catalysed by 3-oxoacyl-[acyl-carrier-protein] synthase II: AXF13_02840, AXF13_03855.
2) Acetoacetyl-[acp] => (3R)-3-Hydroxybutanoyl-[acyl-carrier protein]. (3R)-3-Hydroxybutanoyl-[acyl-carrier protein] + NADP+ <=> Acetoacetyl-[acp] + NADPH + H+ (R04533, EC 1.1.1.100). Catalysed by 3-oxoacyl-[acyl-carrier protein] reductase: AXF13_01045, AXF13_03865, AXF13_13945.
3) (3R)-3-Hydroxybutanoyl-[acyl-carrier protein] => But-2-enoyl-[acyl-carrier protein]. (3R)-3-Hydroxybutanoyl-[acyl-carrier protein] <=> But-2-enoyl-[acyl-carrier protein] + H2O (R04428, EC 4.2.1.59). Catalysed by 3-hydroxyacyl-[acyl-carrier-protein] dehydratase: AXF13_10215.
4) But-2-enoyl-[acyl-carrier protein] => Butyryl-[acp]. Butyryl-[acp] + NAD+ <=> But-2-enoyl-[acyl-carrier protein] + NADH + H+ (R04429, EC 1.3.1.9). Catalysed by enoyl-[acyl-carrier protein] reductase I: AXF13_07730. Alternatively: Butyryl-[acp] + NADP+ <=> But-2-enoyl-[acyl-carrier protein] + NADPH + H+ (R04430, EC 1.3.1.10). Catalysed by enoyl-[acyl-carrier protein] reductase I: AXF13_07730.
5) Butyryl-[acp] + Malonyl-[acyl-carrier protein] => 3-Oxohexanoyl-[acp]. Butyryl-[acp] + Malonyl-[acyl-carrier protein] <=> 3-Oxohexanoyl-[acp] + CO2 + Acyl-carrier protein (R04952, EC 2.3.1.179). Catalysed by 3-oxoacyl-[acyl-carrier-protein] synthase II: AXF13_02840, AXF13_03855.
6) 3-Oxohexanoyl-[acp] => (3R)-3-Hydroxyhexanoyl-[acyl-carrier protein]. (3R)-3-Hydroxyhexanoyl-[acyl-carrier protein] + NADP+ <=> 3-Oxohexanoyl-[acp] + NADPH + H+ (R04953, EC 1.1.1.100). Catalysed by 3-oxoacyl-[acyl-carrier protein] reductase: AXF13_01045, AXF13_03865, AXF13_13945.
7) (3R)-3-Hydroxyhexanoyl-[acyl-carrier protein] => trans-Hex-2-enoyl-[acp]. (3R)-3-Hydroxyhexanoyl-[acyl-carrier protein] <=> trans-Hex-2-enoyl-[acp] + H2O (R04954, EC 4.2.1.59). Catalysed by 3-hydroxyacyl-[acyl-carrier-protein] dehydratase: AXF13_10215.
8) trans-Hex-2-enoyl-[acp] => Hexanoyl-[acp]. Hexanoyl-[acp] + NAD+ <=> trans-Hex-2-enoyl-[acp] + NADH + H+ (R04955, EC 1.3.1.9). Catalysed by enoyl-[acyl-carrier protein] reductase I: AXF13_07730. Alternatively: Hexanoyl-[acp] + NADP+ <=> trans-Hex-2-enoyl-[acp] + NADPH + H+ (R04956, EC 1.3.1.10). Catalysed by enoyl-[acyl-carrier protein] reductase I: AXF13_07730.
9) Hexanoyl-[acp] + Malonyl-[acyl-carrier protein] => 3-Oxooctanoyl-[acp]. Hexanoyl-[acp] + Malonyl-[acyl-carrier protein] <=> 3-Oxooctanoyl-[acp] + CO2 + Acyl-carrier protein (R04957, EC 2.3.1.179). Catalysed by 3-oxoacyl-[acyl-carrier-protein] synthase II: AXF13_02840, AXF13_03855.
10) 3-Oxooctanoyl-[acp] => (3R)-3-Hydroxyoctanoyl-[acyl-carrier protein]. (3R)-3-Hydroxyoctanoyl-[acyl-carrier protein] + NADP+ <=> 3-Oxooctanoyl-[acp] + NADPH + H+ (R04536, EC 1.1.1.100). Catalysed by 3-oxoacyl-[acyl-carrier protein] reductase: AXF13_01045, AXF13_03865, AXF13_13945.
11) (3R)-3-Hydroxyoctanoyl-[acyl-carrier protein] => trans-Oct-2-enoyl-[acp]. (3R)-3-Hydroxyoctanoyl-[acyl-carrier protein] <=> trans-Oct-2-enoyl-[acp] + H2O (R04537, EC 4.2.1.59). Catalysed by 3-hydroxyacyl-[acyl-carrier-protein] dehydratase: AXF13_10215.
12) trans-Oct-2-enoyl-[acp] => Octanoyl-[acp]. Octanoyl-[acp] + NAD+ <=> trans-Oct-2-enoyl-[acp] + NADH + H+ (R04958, EC 1.3.1.9). Catalysed by enoyl-[acyl-carrier protein] reductase I: AXF13_07730. Alternatively: Octanoyl-[acp] + NADP+ <=> trans-Oct-2-enoyl-[acp] + NADPH + H+ (R04959, EC 1.3.1.10). Catalysed by enoyl-[acyl-carrier protein] reductase I: AXF13_07730.
13) Octanoyl-[acp] + Malonyl-[acyl-carrier protein] => 3-Oxodecanoyl-[acp]. Octanoyl-[acp] + Malonyl-[acyl-carrier protein] <=> 3-Oxodecanoyl-[acp] + CO2 + Acyl-carrier protein (R04960, EC 2.3.1.179). Catalysed by 3-oxoacyl-[acyl-carrier-protein] synthase II: AXF13_02840, AXF13_03855.
14) 3-Oxodecanoyl-[acp] => (3R)-3-Hydroxydecanoyl-[acyl-carrier protein]. (3R)-3-Hydroxydecanoyl-[acyl-carrier protein] + NADP+ <=> 3-Oxodecanoyl-[acp] + NADPH (R04534, EC 1.1.1.100). Catalysed by 3-oxoacyl-[acyl-carrier protein] reductase: AXF13_01045, AXF13_03865, AXF13_13945.
15) (3R)-3-Hydroxydecanoyl-[acyl-carrier protein] => trans-Dec-2-enoyl-[acp]. (3R)-3-Hydroxydecanoyl-[acyl-carrier protein] <=> trans-Dec-2-enoyl-[acp] + H2O (R04535, EC 4.2.1.59). Catalysed by 3-hydroxyacyl-[acyl-carrier-protein] dehydratase: AXF13_10215.
16) trans-Dec-2-enoyl-[acp] => Decanoyl-[acp]. Decanoyl-[acp] + NAD+ <=> trans-Dec-2-enoyl-[acp] + NADH + H+ (R04961, EC 1.3.1.9). Catalysed by enoyl-[acyl-carrier protein] reductase I: AXF13_07730. Alternatively: Decanoyl-[acp] + NADP+ <=> trans-Dec-2-enoyl-[acp] + NADPH + H+ (R04962, EC 1.3.1.10). Catalysed by enoyl-[acyl-carrier protein] reductase I: AXF13_07730.
17) Decanoyl-[acp] + Malonyl-[acyl-carrier protein] => 3-Oxododecanoyl-[acp]. Decanoyl-[acp] + Malonyl-[acyl-carrier protein] <=> 3-Oxododecanoyl-[acp] + CO2 + Acyl-carrier protein (R04963, EC 2.3.1.179). Catalysed by 3-oxoacyl-[acyl-carrier-protein] synthase II: AXF13_02840, AXF13_03855.
18) 3-Oxododecanoyl-[acp] => (3R)-3-Hydroxydodecanoyl-[acyl-carrier protein]. (3R)-3-Hydroxydodecanoyl-[acyl-carrier protein] + NADP+ <=> 3-Oxododecanoyl-[acp] + NADPH + H+ (R04964, EC 1.1.1.100). Catalysed by 3-oxoacyl-[acyl-carrier protein] reductase: AXF13_01045, AXF13_03865, AXF13_13945.
19) (3R)-3-Hydroxydodecanoyl-[acyl-carrier protein] => trans-Dodec-2-enoyl-[acp]. (3R)-3-Hydroxydodecanoyl-[acyl-carrier protein] <=> trans-Dodec-2-enoyl-[acp] + H2O (R04965, EC 4.2.1.59). Catalysed by 3-hydroxyacyl-[acyl-carrier-protein] dehydratase: AXF13_10215.
20) trans-Dodec-2-enoyl-[acp] => Dodecanoyl-[acyl-carrier protein]. Dodecanoyl-[acyl-carrier protein] + NAD+ <=> trans-Dodec-2-enoyl-[acp] + NADH + H+ (R04724, EC 1.3.1.9). Catalysed by enoyl-[acyl-carrier protein] reductase I: AXF13_07730. Alternatively: Dodecanoyl-[acyl-carrier protein] + NADP+ <=> trans-Dodec-2-enoyl-[acp] + NADPH + H+ (R04725, EC 1.3.1.10). Catalysed by enoyl-[acyl-carrier protein] reductase I: AXF13_07730.
21) Dodecanoyl-[acyl-carrier protein] + Malonyl-[acyl-carrier protein] => 3-Oxotetradecanoyl-[acp]. Dodecanoyl-[acyl-carrier protein] + Malonyl-[acyl-carrier protein] <=> 3-Oxotetradecanoyl-[acp] + CO2 + Acyl-carrier protein (R04726, EC 2.3.1.179). Catalysed by 3-oxoacyl-[acyl-carrier-protein] synthase II: AXF13_02840, AXF13_03855.
22) 3-Oxotetradecanoyl-[acp] => (3R)-3-Hydroxytetradecanoyl-[acyl-carrier protein]. (3R)-3-Hydroxytetradecanoyl-[acyl-carrier protein] + NADP+ <=> 3-Oxotetradecanoyl-[acp] + NADPH + H+ (R04566, EC 1.1.1.100). Catalysed by 3-oxoacyl-[acyl-carrier protein] reductase: AXF13_01045, AXF13_03865, AXF13_13945.
23) (3R)-3-Hydroxytetradecanoyl-[acyl-carrier protein] => trans-Tetradec-2-enoyl-[acp]. (3R)-3-Hydroxytetradecanoyl-[acyl-carrier protein] <=> trans-Tetradec-2-enoyl-[acp] + H2O (R04568, EC 4.2.1.59). Catalysed by 3-hydroxyacyl-[acyl-carrier-protein] dehydratase: AXF13_10215.
24) trans-Tetradec-2-enoyl-[acp] => Tetradecanoyl-[acp]. Tetradecanoyl-[acp] + NAD+ <=> trans-Tetradec-2-enoyl-[acp] + NADH + H+ (R04966, EC 1.3.1.9). Catalysed by enoyl-[acyl-carrier protein] reductase I: AXF13_07730. Alternatively: Tetradecanoyl-[acp] + NADP+ <=> trans-Tetradec-2-enoyl-[acp] + NADPH + H+ (R04967, EC 1.3.1.10). Catalysed by enoyl-[acyl-carrier protein] reductase I: AXF13_07730.
25) Tetradecanoyl-[acp] + Malonyl-[acyl-carrier protein] => 3-Oxohexadecanoyl-[acp]. Tetradecanoyl-[acp] + Malonyl-[acyl-carrier protein] <=> 3-Oxohexadecanoyl-[acp] + CO2 + Acyl-carrier protein (R04968, EC 2.3.1.179). Catalysed by 3-oxoacyl-[acyl-carrier-protein] synthase II: AXF13_02840, AXF13_03855.
26) 3-Oxohexadecanoyl-[acp] => (3R)-3-Hydroxypalmitoyl-[acyl-carrier protein]. (3R)-3-Hydroxypalmitoyl-[acyl-carrier protein] + NADP+ <=> 3-Oxohexadecanoyl-[acp] + NADPH + H+ (R04543, EC 1.1.1.100). Catalysed by 3-oxoacyl-[acyl-carrier protein] reductase: AXF13_01045, AXF13_03865, AXF13_13945.
27) (3R)-3-Hydroxypalmitoyl-[acyl-carrier protein] => trans-Hexadec-2-enoyl-[acp]. (3R)-3-Hydroxypalmitoyl-[acyl-carrier protein] <=> trans-Hexadec-2-enoyl-[acp] + H2O (R04544, EC 4.2.1.59). Catalysed by 3-hydroxyacyl-[acyl-carrier-protein] dehydratase: AXF13_10215.
28) trans-Hexadec-2-enoyl-[acp] => Hexadecanoyl-[acp]. Hexadecanoyl-[acp] + NAD+ <=> trans-Hexadec-2-enoyl-[acp] + NADH + H+ (R04969, EC 1.3.1.9). Catalysed by enoyl-[acyl-carrier protein] reductase I: AXF13_07730. Alternatively: Hexadecanoyl-[acp] + NADP+ <=> trans-Hexadec-2-enoyl-[acp] + NADPH + H+ (R04970, EC 1.3.1.10). Catalysed by enoyl-[acyl-carrier protein] reductase I: AXF13_07730.

Reaction sequence 2 (genes listed for only part of it):
1) Acetyl-CoA => Malonyl-CoA. ATP + Acetyl-CoA + HCO3- <=> ADP + Orthophosphate + Malonyl-CoA (R00742, EC 6.4.1.2). Catalysed by acetyl-CoA carboxylase carboxyl transferase subunit alpha: AXF13_00330.
2) Malonyl-CoA => Malonyl-[acyl-carrier protein]. Malonyl-CoA + Acyl-carrier protein <=> CoA + Malonyl-[acyl-carrier protein] (R01626, EC 2.3.1.39). Catalysed by [acyl-carrier-protein] S-malonyltransferase: AXF13_01730.
3) From the substrate of step 1: Acetyl-CoA => Acetyl-[acyl-carrier protein]. Reaction R01624. No gene is listed for this step.
4) Acetyl-[acyl-carrier protein] + Malonyl-[acyl-carrier protein] => Acetoacetyl-[acp]. Reaction R04355 (AXF13_02840, AXF13_03855), as in step 1 of reaction sequence 1.
Alternative to steps 3-4: Acetyl-CoA + Malonyl-[acyl-carrier protein] => Acetoacetyl-[acp]. Acetyl-CoA + Malonyl-[acyl-carrier protein] <=> Acetoacetyl-[acp] + CoA + CO2 (R10707, EC 2.3.1.180). Catalysed by 3-oxoacyl-[acyl-carrier-protein] synthase III: AXF13_03870, AXF13_13900.

Further reactions:
Hexadecanoic acid => Palmitoyl-CoA. ATP + Hexadecanoic acid + CoA <=> AMP + Palmitoyl-CoA + Diphosphate (R01280, EC 6.2.1.3). Catalysed by long-chain-fatty-acid---CoA ligase: AXF13_05975.
Hexadecanoyl-[acp] => 3-Oxostearoyl-[acp]. Hexadecanoyl-[acp] + Malonyl-[acyl-carrier protein] <=> 3-Oxostearoyl-[acp] + Acyl-carrier protein + CO2 (R07762, EC 2.3.1.179). Catalysed by 3-oxoacyl-[acyl-carrier-protein] synthase II: AXF13_02840, AXF13_03855.
3-Oxostearoyl-[acp] => (3R)-3-Hydroxyoctadecanoyl-[acyl-carrier protein]. 3-Oxostearoyl-[acp] + NADPH + H+ <=> (3R)-3-Hydroxyoctadecanoyl-[acyl-carrier protein] + NADP+ (R07763, EC 1.1.1.100). Catalysed by 3-oxoacyl-[acyl-carrier protein] reductase: AXF13_01045, AXF13_03865, AXF13_13945.
(3R)-3-Hydroxyoctadecanoyl-[acyl-carrier protein] => (2E)-Octadecenoyl-[acp]. (3R)-3-Hydroxyoctadecanoyl-[acyl-carrier protein] <=> (2E)-Octadecenoyl-[acp] + H2O (R07764, EC 2.3.1.-, 4.2.1.-). Catalysed by 3-hydroxyacyl-[acyl-carrier-protein] dehydratase: AXF13_10215.
(2E)-Octadecenoyl-[acp] => Octadecanoyl-[acyl-carrier protein]. (2E)-Octadecenoyl-[acp] + NADH + H+ <=> Octadecanoyl-[acyl-carrier protein] + NAD+ (R07765, EC 1.3.1.9). Catalysed by enoyl-[acyl-carrier protein] reductase I: AXF13_07730.

This pathway is Fatty acid metabolism - Desulfovibrio fairfieldensis.
KEGG pathway dfi01212
Class: Pathway map

Modules complete in this genome:
beta-Oxidation, acyl-CoA synthesis (M00086)
Fatty acid biosynthesis, elongation (M00083)

Related pathways:
Citrate cycle (TCA cycle)
